Pathway: alpha-Linolenic acid metabolism - Coxiella burnetii CbuK_Q154
KEGG pathway cbc00592
Organism: Coxiella burnetii CbuK_Q154 (Prokaryotes > Bacteria > other Gammaproteobacteria > Coxiella)
Projected from a reference pathway through KEGG orthologs, so not all of it need apply to this organism.
Class: Metabolism > Lipid metabolism

Reactions
- Phosphatidylcholine => (9Z,12Z,15Z)-Octadecatrienoic acid. Phosphatidylcholine + H2O <=> 1-Acyl-sn-glycero-3-phosphocholine + (9Z,12Z,15Z)-Octadecatrienoic acid (R07859, EC 3.1.1.4). Catalysed by phospholipase A1/A2: CbuK_1371.
- Phosphatidylcholine => (9Z,12Z,15Z)-Octadecatrienoic acid. Phosphatidylcholine + H2O <=> 2-Acyl-sn-glycero-3-phosphocholine + (9Z,12Z,15Z)-Octadecatrienoic acid (R07860, EC 3.1.1.32). Catalysed by phospholipase A1/A2: CbuK_1371.
